Cardiolipin Biosynthesis CL(10:0/12:0/18:2(9Z,11Z)/19:0) (SMP0176605, PW178297)

Organism: Homo sapiens
Category: Metabolic

Description
Cardiolipin (CL) is an important component of the inner mitochondrial membrane where it constitutes about 20% of the total lipid composition. It is essential for the optimal function of numerous enzymes that are involved in mitochondrial energy metabolism (Wikipedia). Cardiolipin biosynthesis occurs mainly in the mitochondria, but there also exists an alternative synthesis route for CDP-diacylglycerol that takes place in the endoplasmic reticulum. This second route may supplement this pathway. All membrane-localized enzymes are coloured dark green in the image. First, dihydroxyacetone phosphate (or glycerone phosphate) from glycolysis is used by the cytosolic enzyme glycerol-3-phosphate dehydrogenase [NAD(+)] to synthesize sn-glycerol 3-phosphate. Second, the mitochondrial outer membrane enzyme glycerol-3-phosphate acyltransferase esterifies an acyl-group to the sn-1 position of sn-glycerol 3-phosphate to form 1-acyl-sn-glycerol 3-phosphate (lysophosphatidic acid or LPA). Third, the enzyme 1-acyl-sn-glycerol-3-phosphate acyltransferase converts LPA into phosphatidic acid (PA or 1,2-diacyl-sn-glycerol 3-phosphate) by esterifying an acyl-group to the sn-2 position of the glycerol backbone. PA is then transferred to the inner mitochondrial membrane to continue cardiolipin synthesis. Fourth, magnesium-dependent phosphatidate cytidylyltransferase catalyzes the conversion of PA into CDP-diacylglycerol. Fifth, CDP-diacylglycerol--glycerol-3-phosphate 3-phosphatidyltransferase synthesizes phosphatidylglycerophosphate (PGP). Sixth, phosphatidylglycerophosphatase and protein-tyrosine phosphatase dephosphorylates PGP to form phosphatidylglycerol (PG). Last, cardiolipin synthase catalyzes the synthesis of cardiolipin by transferring a phosphatidyl group from a second CDP-diacylglycerol to PG. It requires a divalent metal cation cofactor.

References
PMID 16678169, PMID 21173190, PMID 22409430, PMID 18238778, PMID 16460752, PMID 24549054, PMID 7772607, PMID 14702039, PMID 17974005